# Nitrogen cycle - Salmonella enterica subsp. enterica serovar Typhi P-stx-12
KEGG pathway sex01310
Organism: Salmonella enterica subsp. enterica serovar Typhi P-stx-12 (Prokaryotes > Bacteria > Enterobacteria > Salmonella)
Derived from the reference map by orthology, which does not show that the pathway is active here.
Only part of this genome's gene assignments is listed here.
Class: Pathway map

This map is essentially the same as map00910 Nitrogen metabolism, but an emphasis here is how chemical compounds are transformed as a biogeochemical cycle and how different microorganisms are involved in specific transformation processes represented by KEGG module M numbers. They include: nitrogen fixation of converting atmospheric nitrogen to ammonia by diazotrophs, such as Rhizobium and Klebsiella, nitrification or oxidation of ammonia to nitrite and nitrate by denitrifying bacteria, such as Nitrosospira, denitrification or reduction of nitrate ultimately to molecular nitrogen by denitrifying bacteria, such as Pseudomonas, dissimilatory nitrate reduction from nitrate to ammonia by many bacteria including Enterobacteria, and annamox or anaerobic ammonium oxidation for conversion of nitrite and ammonium ion directly to molecular nitrogen by certain Planctomycetota. In the nitrogen cycle, eukaryotes are involved only in the energy-consuming assimilatory nitrate reduction. More details of organism groups responsible for each transformation step can be viewed from Taxonomy mapping.

## Dissimilatory nitrate reduction, nitrate => ammonia (module M00530, complete in this genome)
Step 1: Nitrate => Nitrite. Nitrite + Acceptor + H2O <=> Nitrate + Reduced acceptor (R00798, EC 1.7.99.-). Catalysed by nitrate reductase / nitrite oxidoreductase, alpha subunit: STBHUCCB_15850, STBHUCCB_17790; nitrate reductase / nitrite oxidoreductase, beta subunit: STBHUCCB_15860, STBHUCCB_17780; nitrate reductase gamma subunit: STBHUCCB_17760; nitrate reductase (cytochrome): STBHUCCB_6470. Alternatively: Nitrate + Hydroquinone <=> Nitrite + Quinone + H2O (R09497, EC 1.7.5.1). Catalysed by nitrate reductase / nitrite oxidoreductase, alpha subunit: STBHUCCB_15850, STBHUCCB_17790; nitrate reductase / nitrite oxidoreductase, beta subunit: STBHUCCB_15860, STBHUCCB_17780; nitrate reductase gamma subunit: STBHUCCB_17760. Alternatively: 2 Ferrocytochrome + Nitrate <=> 2 Ferricytochrome + Nitrite + H2O (R03071, EC 1.9.6.1). Catalysed by nitrate reductase (cytochrome): STBHUCCB_6470.
Step 2: Nitrite => Ammonia. Ammonia + 3 NAD+ + 2 H2O <=> Nitrite + 3 NADH + 3 H+ (R00787, EC 1.7.1.15). Catalysed by nitrite reductase (NADH) large subunit: STBHUCCB_42650; nitrite reductase (NADH) small subunit: STBHUCCB_42640. Alternatively: Ammonia + 2 H2O + 6 Ferricytochrome c <=> Nitrite + 6 Ferrocytochrome c + 6 H+ (R05712, EC 1.7.2.2). Catalysed by nitrite reductase (cytochrome c-552): STBHUCCB_44240.

## Modules complete in this genome
Dissimilatory nitrate reduction, nitrate => ammonia (M00530)
